A KEGG organism pathway
Organism: Pantoea sp. SO10 (Prokaryotes > Bacteria > Enterobacteria > Pantoea)
Genes are placed on KEGG's reference pathway by orthology. The organism may not use every step.

[Reactions]
  L-Tyrosine => L-Tyrosyl-tRNA(Tyr). ATP + L-Tyrosine + tRNA(Tyr) <=> AMP + Diphosphate + L-Tyrosyl-tRNA(Tyr) (R02918, EC 6.1.1.1). Catalysed by tyrosyl-tRNA synthetase: tyrS (FCN45_08855).
  L-Alanine => L-Alanyl-tRNA. ATP + L-Alanine + tRNA(Ala) <=> AMP + Diphosphate + L-Alanyl-tRNA (R03038, EC 6.1.1.7). Catalysed by alanyl-tRNA synthetase: alaS (FCN45_14830).
  L-Arginine => L-Arginyl-tRNA(Arg). ATP + L-Arginine + tRNA(Arg) <=> AMP + Diphosphate + L-Arginyl-tRNA(Arg) (R03646, EC 6.1.1.19). Catalysed by arginyl-tRNA synthetase: argS (FCN45_11110).
  L-Asparagine => L-Asparaginyl-tRNA(Asn). ATP + L-Asparagine + tRNA(Asn) <=> AMP + Diphosphate + L-Asparaginyl-tRNA(Asn) (R03648, EC 6.1.1.22). Catalysed by asparaginyl-tRNA synthetase: asnS (FCN45_06940).
  L-Asparaginyl-tRNA(Asn) => L-Aspartyl-tRNA(Asn). L-Asparaginyl-tRNA(Asn) + L-Glutamate + Orthophosphate + ADP <=> L-Aspartyl-tRNA(Asn) + L-Glutamine + ATP + H2O (R04212, EC 6.3.5.6). Catalysed by aspartyl-tRNA(Asn)/glutamyl-tRNA(Gln) amidotransferase subunit A: FCN45_11400, FCN45_21580, FCN45_22320.
  L-Cysteine => L-Cysteinyl-tRNA(Cys). ATP + L-Cysteine + tRNA(Cys) <=> AMP + Diphosphate + L-Cysteinyl-tRNA(Cys) (R03650, EC 6.1.1.16). Catalysed by cysteinyl-tRNA synthetase: cysS (FCN45_05135).
  L-Glutamine => Glutaminyl-tRNA. ATP + L-Glutamine + tRNA(Gln) <=> AMP + Diphosphate + Glutaminyl-tRNA (R03652, EC 6.1.1.18). Catalysed by glutaminyl-tRNA synthetase: glnS (FCN45_05730).
  Glutaminyl-tRNA => L-Glutamyl-tRNA(Gln). Glutaminyl-tRNA + L-Glutamate + Orthophosphate + ADP <=> L-Glutamyl-tRNA(Gln) + L-Glutamine + ATP + H2O (R03905, EC 6.3.5.7). Catalysed by aspartyl-tRNA(Asn)/glutamyl-tRNA(Gln) amidotransferase subunit A: FCN45_11400, FCN45_21580, FCN45_22320.
  Glycine => Glycyl-tRNA(Gly). ATP + Glycine + tRNA(Gly) <=> AMP + Diphosphate + Glycyl-tRNA(Gly) (R03654, EC 6.1.1.14). Catalysed by glycyl-tRNA synthetase alpha chain: glyQ (FCN45_00320); glycyl-tRNA synthetase beta chain: glyS (FCN45_00325).
  L-Histidine => L-Histidyl-tRNA(His). ATP + L-Histidine + tRNA(His) <=> AMP + Diphosphate + L-Histidyl-tRNA(His) (R03655, EC 6.1.1.21). Catalysed by histidyl-tRNA synthetase: hisS (FCN45_14225).
  L-Isoleucine => L-Isoleucyl-tRNA(Ile). ATP + L-Isoleucine + tRNA(Ile) <=> AMP + Diphosphate + L-Isoleucyl-tRNA(Ile) (R03656, EC 6.1.1.5). Catalysed by isoleucyl-tRNA synthetase: ileS (FCN45_03190).
  L-Leucine => L-Leucyl-tRNA. ATP + L-Leucine + tRNA(Leu) <=> AMP + Diphosphate + L-Leucyl-tRNA (R03657, EC 6.1.1.4). Catalysed by leucyl-tRNA synthetase: leuS (FCN45_05605).
  L-Lysine => L-Lysyl-tRNA. ATP + L-Lysine + tRNA(Lys) <=> AMP + Diphosphate + L-Lysyl-tRNA (R03658, EC 6.1.1.6). Catalysed by lysyl-tRNA synthetase, class II: lysS (FCN45_15360).
  L-Methionine => L-Methionyl-tRNA. ATP + L-Methionine + tRNA(Met) <=> AMP + Diphosphate + L-Methionyl-tRNA (R03659, EC 6.1.1.10). Catalysed by methionyl-tRNA synthetase: metG (FCN45_12800).
  L-Methionyl-tRNA + 10-Formyltetrahydrofolate <=> Tetrahydrofolate + N-Formylmethionyl-tRNA (R03940, EC 2.1.2.9). Catalysed by methionyl-tRNA formyltransferase: FCN45_17525.
  L-Phenylalanine => L-Phenylalanyl-tRNA(Phe). ATP + L-Phenylalanine + tRNA(Phe) <=> AMP + Diphosphate + L-Phenylalanyl-tRNA(Phe) (R03660, EC 6.1.1.20). Catalysed by phenylalanyl-tRNA synthetase alpha chain: pheS (FCN45_08580); phenylalanyl-tRNA synthetase beta chain: pheT (FCN45_08585).
  L-Proline => L-Prolyl-tRNA(Pro). ATP + L-Proline + tRNA(Pro) <=> AMP + Diphosphate + L-Prolyl-tRNA(Pro) (R03661, EC 6.1.1.15). Catalysed by prolyl-tRNA synthetase: proS (FCN45_03925).
  L-Serine => L-Seryl-tRNA(Ser). ATP + L-Serine + tRNA(Ser) <=> AMP + Diphosphate + L-Seryl-tRNA(Ser) (R03662, EC 6.1.1.11). Catalysed by seryl-tRNA synthetase: serS (FCN45_06800).
  L-Threonine => L-Threonyl-tRNA(Thr). ATP + L-Threonine + tRNA(Thr) <=> AMP + Diphosphate + L-Threonyl-tRNA(Thr) (R03663, EC 6.1.1.3). Catalysed by threonyl-tRNA synthetase: thrS (FCN45_08555).
  L-Tryptophan => L-Tryptophanyl-tRNA(Trp). ATP + L-Tryptophan + tRNA(Trp) <=> AMP + Diphosphate + L-Tryptophanyl-tRNA(Trp) (R03664, EC 6.1.1.2). Catalysed by tryptophanyl-tRNA synthetase: trpS (FCN45_17905).
  L-Valine => L-Valyl-tRNA(Val). ATP + L-Valine + tRNA(Val) <=> AMP + Diphosphate + L-Valyl-tRNA(Val) (R03665, EC 6.1.1.9). Catalysed by valyl-tRNA synthetase: FCN45_02675.
  L-Aspartate => L-Aspartyl-tRNA(Asp). tRNA(Asp) + L-Aspartate + ATP <=> L-Aspartyl-tRNA(Asp) + Diphosphate + AMP (R05577, EC 6.1.1.12). Catalysed by aspartyl-tRNA synthetase: aspS (FCN45_11065).
  L-Glutamate => L-Glutamyl-tRNA(Glu). tRNA(Glu) + L-Glutamate + ATP <=> L-Glutamyl-tRNA(Glu) + Diphosphate + AMP (R05578, EC 6.1.1.17). Catalysed by glutamyl-tRNA synthetase: gltX (FCN45_13700).
  L-Serine => L-Seryl-tRNA(Sec). ATP + L-Serine + tRNA(Sec) <=> AMP + Diphosphate + L-Seryl-tRNA(Sec) (R08218, EC 6.1.1.11). Catalysed by seryl-tRNA synthetase: serS.
  L-Seryl-tRNA(Sec) => L-Selenocysteinyl-tRNA(Sec). L-Seryl-tRNA(Sec) + Selenophosphoric acid <=> L-Selenocysteinyl-tRNA(Sec) + Orthophosphate (R08219, EC 2.9.1.1). Catalysed by L-seryl-tRNA(Ser) seleniumtransferase: FCN45_00345, FCN45_16975.

[Other genes on the map]
  FCN45_13680: tRNA-Ala [K14218]
  FCN45_13685: tRNA-Ala [K14218]
  FCN45_14685: tRNA-Ala [K14218]
  FCN45_17475: tRNA-Ala [K14218]
  FCN45_18695: tRNA-Ala [K14218]
  FCN45_00785: tRNA-Arg [K14219]
  FCN45_05160: tRNA-Arg [K14219]
  FCN45_13545: tRNA-Arg [K14219]
  FCN45_14800: tRNA-Arg [K14219]
  FCN45_14805: tRNA-Arg [K14219]
  FCN45_14810: tRNA-Arg [K14219]
  FCN45_14815: tRNA-Arg [K14219]
  FCN45_11955: tRNA-Asn [K14220]
  FCN45_12185: tRNA-Asn [K14220]
  FCN45_12645: tRNA-Asn [K14220]
  FCN45_03980: tRNA-Asp [K14221]
  FCN45_04035: tRNA-Asp [K14221]
  FCN45_18680: tRNA-Asp [K14221]
  FCN45_07260: tRNA-Cys [K14222]
  FCN45_05665: tRNA-Gln [K14223]
  FCN45_05670: tRNA-Gln [K14223]
  FCN45_05680: tRNA-Gln [K14223]
  FCN45_05685: tRNA-Gln [K14223]
  FCN45_01045: tRNA-Glu [K14224]
  FCN45_01220: tRNA-Glu [K14224]
  FCN45_03965: tRNA-Glu [K14224]
  FCN45_19365: tRNA-Glu [K14224]
  FCN45_01095: tRNA-Gly [K14225]
  FCN45_07255: tRNA-Gly [K14225]
  FCN45_17250: tRNA-Gly [K14225]
  FCN45_17255: tRNA-Gly [K14225]
  FCN45_17260: tRNA-Gly [K14225]
  FCN45_00790: tRNA-His [K14226]
  FCN45_14690: tRNA-Ile [K14227]
  FCN45_17480: tRNA-Ile [K14227]
  FCN45_18700: tRNA-Ile [K14227]
  FCN45_00795: tRNA-Leu [K14228]
  FCN45_02505: tRNA-Leu [K14228]
  FCN45_02760: tRNA-Leu [K14228]
  FCN45_02940: tRNA-Leu [K14228]
  FCN45_02945: tRNA-Leu [K14228]
  FCN45_02950: tRNA-Leu [K14228]
  FCN45_05690: tRNA-Leu [K14228]
  FCN45_07265: tRNA-Leu [K14228]
  FCN45_05930: tRNA-Lys [K14229]
  FCN45_05935: tRNA-Lys [K14229]
  FCN45_05940: tRNA-Lys [K14229]
  FCN45_13720: tRNA-Lys [K14229]
  FCN45_02510: tRNA-Met [K14230]
  FCN45_05675: tRNA-Met [K14230]
  FCN45_05695: tRNA-Met [K14230]
  FCN45_15130: tRNA-Met [K14230]
  FCN45_15135: tRNA-Met [K14230]
  FCN45_15140: tRNA-Met [K14230]
  FCN45_16735: tRNA-Met [K14230]
  FCN45_02140: tRNA-Phe [K14231]
  FCN45_16080: tRNA-Phe [K14231]
  FCN45_00540: tRNA-Pro [K14232]
  FCN45_00800: tRNA-Pro [K14232]
  FCN45_13030: tRNA-Pro [K14232]
  FCN45_07130: tRNA-Ser [K14233]
  FCN45_07135: tRNA-Ser [K14233]
  FCN45_11480: tRNA-Ser [K14233]
  FCN45_14820: tRNA-Ser [K14233]
  FCN45_01085: tRNA-Thr [K14234]
  FCN45_01100: tRNA-Thr [K14234]
  FCN45_17460: tRNA-Thr [K14234]
  FCN45_18675: tRNA-Trp [K14235]
  FCN45_01090: tRNA-Tyr [K14236]
  FCN45_10605: tRNA-Tyr [K14236]
  FCN45_10610: tRNA-Tyr [K14236]
  FCN45_08710: tRNA-Val [K14237]
  FCN45_08715: tRNA-Val [K14237]
  FCN45_08720: tRNA-Val [K14237]
  FCN45_13705: tRNA-Val [K14237]
  FCN45_13710: tRNA-Val [K14237]
  FCN45_13715: tRNA-Val [K14237]
  FCN45_00225: tRNA-Sec [K14238]

This pathway is Aminoacyl-tRNA biosynthesis - Pantoea sp. SO10.
KEGG pathway pans00970
Class: Genetic Information Processing > Translation
